Purine metabolism in an organism or community that the file does not name
Subsystem of SRR22360817_bin.11 (ParkinsonLab/Chicken_microbiome), a genome-scale metabolic model of an organism or community that the file does not name. It holds 17 reactions.
The model file names no subsystems; reactions are grouped by the subsystem or pathway that their identifiers have in BiGG, VMH, KEGG or MetaCyc, so a group may be only a fragment of its pathway.

1. ATP:AMP phosphotransferase (rxn00097_c0), EC 2.7.4.3
   ATP + H+ + AMP ⇌ 2 ADP  (cytosol)
   KEGG R00127; MetaNetX MNXR95450

2. IMP 1,2-hydrolase (decyclizing) (rxn00832_c0), EC 2.1.2.3, 3.5.4.10
   H2O + IMP ⇌ FAICAR  (cytosol)
   KEGG R01127; MetaNetX MNXR100783

3. 10-Formyltetrahydrofolate:5'-phosphoribosyl-5-amino-4-imidazolecarboxamide formyltransferase (rxn03137_c0), EC 2.1.2.3
   10-Formyltetrahydrofolate + AICAR ⇌ Tetrahydrofolate + FAICAR  (cytosol)
   KEGG R04560; MetaNetX MNXR95639

4. 10-Formyltetrahydrofolate:5'-phosphoribosylglycinamide formyltransferase (rxn03004_c0), EC 2.1.2.2
   10-Formyltetrahydrofolate + GAR ⇌ H+ + Tetrahydrofolate + N-Formyl-GAR  (cytosol)
   KEGG R04325; MetaNetX MNXR99623

5. 5'-Phosphoribosylformylglycinamide:L-glutamine amido-ligase (ADP-forming) (rxn03084_c0), EC 6.3.5.3
   ATP + H2O + L-Glutamine + N-Formyl-GAR → ADP + H+ + L-Glutamate + Phosphate + 5'-Phosphoribosylformylglycinamidine  (cytosol)
   MetaNetX MNXR108904

6. 2-(Formamido)-N1-(5-phosphoribosyl)acetamidine cyclo-ligase (ADP-forming) (rxn02937_c0), EC 6.3.3.1
   ATP + 5'-Phosphoribosylformylglycinamidine → ADP + H+ + Phosphate + AIR  (cytosol)
   MetaNetX MNXR108734

7. IMP:NAD+ oxidoreductase (rxn00834_c0), EC 1.1.1.205
   H2O + NAD + IMP ⇌ H+ + NADH + XMP  (cytosol)
   KEGG R01130; MetaNetX MNXR100830

8. Xanthosine-5'-phosphate:ammonia ligase (AMP-forming) (rxn00916_c0), EC 6.3.4.1, 6.3.5.2
   ATP + NH3 + XMP → 3 H+ + PPi + AMP + GMP  (cytosol)
   KEGG R01230; MetaNetX MNXR100383

9. IMP:L-aspartate ligase (GDP-forming) (rxn00838_c0), EC 6.3.4.4
   GTP + L-Aspartate + IMP → 2 H+ + GDP + Phosphate + Adenylosuccinate  (cytosol)
   KEGG R01135; MetaNetX MNXR95495

10. N6-(1,2-dicarboxyethyl)AMP AMP-lyase (fumarate-forming) (rxn00800_c0), EC 4.3.2.2
   Adenylosuccinate ⇌ AMP + Fumarate  (cytosol)
   KEGG R01083; MetaNetX MNXR95493

11. 1-(5'-Phosphoribosyl)-5-amino-4-(N-succinocarboxamide)-imidazole AMP-lyase (rxn03136_c0), EC 4.3.2.2
   SAICAR ⇌ H+ + Fumarate + AICAR  (cytosol)
   MetaNetX MNXR95494

12. Adenosine:phosphate alpha-D-ribosyltransferase (rxn01138_c0), EC 2.4.2.1
   Phosphate + Adenosine ⇌ Ribose 1-phosphate + Adenine  (cytosol)
   KEGG R01561; MetaNetX MNXR103343

13. 1-(5-Phosphoribosyl)-5-amino-4-carboxyimidazole:L-aspartate ligase (ADP-forming) (rxn03147_c0), EC 6.3.2.6
   ATP + L-Aspartate + 5'-Phosphoribosyl-4-carboxy-5-aminoimidazole → ADP + H+ + Phosphate + SAICAR  (cytosol)
   MetaNetX MNXR103158

14. 2'-Deoxyguanosine 5'-triphosphate:oxydized-thioredoxin 2'-oxidoreductase (rxn05234_c0), EC 1.17.4.2
   GTP + trdrd → H2O + trdox + dGTP  (cytosol)
   KEGG R02020; MetaNetX MNXR104073

15. Ribose-5-phosphate:ammonia ligase (ADP-forming) (rxn15112_c0), EC 6.3.4.7
   ATP + NH3 + alpha-D-Ribose 5-phosphate → ADP + H+ + Phosphate + 5-Phosphoribosylamine  (cytosol)

16. 5-Phospho-D-ribosylamine:glycine ligase (ADP-forming) (rxn02895_c0), EC 6.3.4.13
   ATP + Glycine + 5-Phosphoribosylamine → ADP + H+ + Phosphate + GAR  (cytosol)
   KEGG R04144; MetaNetX MNXR103139

17. GTP diphosphohydrolase (diphosphate-forming) (rxn00301_c0), EC 3.6.1.23, 3.6.1.9, 3.6.1.19
   H2O + GTP → 2 H+ + PPi + GMP  (cytosol)
   KEGG R00426; MetaNetX MNXR102052